Glycolysis / Gluconeogenesis in an organism or community that the file does not name
Subsystem of BF_LR_Cellulose (itsamit/BovineGut), a genome-scale metabolic model of an organism or community that the file does not name. It holds 45 reactions and 50 genes.
The model file names no subsystems; reactions are grouped by the subsystem or pathway that their identifiers have in BiGG, VMH, KEGG or MetaCyc, so a group may be only a fragment of its pathway.

reaction | equation | compartment | EC | gene rule | PMID
rxn00247_c0bf: ATP oxaloacetate carboxy lyase transphosphorylatingphosphoenolpyruvate forming | Oxaloacetate + ATP => CO2 + Phosphoenolpyruvate + ADP | c0bf | 4.1.1.49 | fig|6666666.1032887.peg.2972 | -
rxn00519_c0bf: ITP oxaloacetate carboxy lyase adding ITP phosphoenolpyruvate forming | ITP + Oxaloacetate <=> IDP + CO2 + Phosphoenolpyruvate | c0bf | 4.1.1.32 | fig|6666666.1032887.peg.351 | -
rxn00148_c0bf: ATP pyruvate 2 O phosphotransferase | ATP + Pyruvate <=> ADP + Phosphoenolpyruvate + H+ | c0bf | 2.7.1.40 | fig|6666666.1032887.peg.3053 | -
rxn00459_c0bf: 2 phospho D glycerate hydro lyase phosphoenolpyruvate forming | 2-Phospho-D-glycerate <=> H2O + Phosphoenolpyruvate | c0bf | 4.2.1.11 | fig|6666666.1032887.peg.2130 | -
rxn00781_c0bf: D-Glyceraldehyde-3-phosphate:NAD+ oxidoreductase(phosphorylating) | NAD + Phosphate + Glyceraldehyde3-phosphate <=> 1,3-Bisphospho-D-glycerate + NADH + H+ | c0bf | 1.2.1.12, 1.2.1.59 | fig|6666666.1032887.peg.3739 | -
rxn01100_c0bf: ATP:3-phospho-D-glycerate 1-phosphotransferase | ATP + 3-Phosphoglycerate <=> ADP + 1,3-Bisphospho-D-glycerate | c0bf | 2.7.2.3 | fig|6666666.1032887.peg.3740 or fig|6666666.1032887.peg.2595 | -
rxn01216_c0bf: 3 phospho D glycerate 1 2 phosphomutase | H+ + 1,3-Bisphospho-D-glycerate <=> DPG | c0bf | 5.4.2.1, 5.4.2.4 | fig|6666666.1032887.peg.2827 | -
rxn00305_c0bf: GTP oxaloacetate carboxy lyase adding GTPphosphoenolpyruvate forming | GTP + Oxaloacetate => CO2 + GDP + Phosphoenolpyruvate | c0bf | 4.1.1.32 | fig|6666666.1032887.peg.351 | -
rxn00499_c0bf: (S)-Lactate:NAD+ oxidoreductase | NAD + L-Lactate <=> NADH + Pyruvate + H+ | c0bf | 1.1.1.27 | fig|6666666.1032887.peg.116 or fig|6666666.1032887.peg.116 | -
rxn00011_c0bf: pyruvate thiamin diphosphate acetaldehydetransferase decarboxylating | Pyruvate + TPP + H+ => 2-Hydroxyethyl-ThPP + CO2 | c0bf | 1.2.4.1, 2.2.1.6, 4.1.1.1 | (fig|6666666.1032887.peg.34 or fig|6666666.1032887.peg.3628) and (fig|6666666.1032887.peg.3627 or fig|6666666.1032887.peg.3624) | -
rxn00747_c0bf: D glyceraldehyde 3 phosphate aldose ketose isomerase | Glyceraldehyde3-phosphate <=> Glycerone-phosphate | c0bf | 5.3.1.1 | fig|6666666.1032887.peg.3741 | -
rxn00705_c0bf: D-Glucose-1-phosphate:D-glucose-1-phosphate 6-phosphotransferase | 2 H+ + 2 Glucose-1-phosphate <=> alpha-D-glucose-1,6-biphosphate + D-Glucose | c0bf | 2.7.1.41 | fig|6666666.1032887.peg.2509 or fig|6666666.1032887.peg.4022 | -
rxn01171_c0bf: D glucose 1 epimerase | D-Glucose <=> beta-D-Glucose | c0bf | 5.1.3.3 | fig|6666666.1032887.peg.2123 | -
rxn01169_c0bf: ATP beta D glucose 6 phosphotransferase | ATP + beta-D-Glucose <=> ADP + H+ + beta-D-Glucose 6-phosphate | c0bf | 2.7.1.1, 2.7.1.2 | fig|6666666.1032887.peg.3243 | -
rxn02380_c0bf: beta-D-Glucose 6-phosphate ketol-isomerase | beta-D-Glucose 6-phosphate <=> D-fructose-6-phosphate | c0bf | 5.3.1.9 | fig|6666666.1032887.peg.1136 | -
rxn01977_c0bf: alpha-D-Glucose 6-phosphate ketol-isomerase | D-glucose-6-phosphate <=> beta-D-Glucose 6-phosphate | c0bf | 5.1.3.15, 5.3.1.9 | fig|6666666.1032887.peg.1136 | -
rxn06231_c0bf: Protein-N(pai)-phosphohistidine:sugar N(pai)-phosphotransferase | D-Glucose + Protein N-pros-phosphohistidine => Protein histidine + D-glucose-6-phosphate | c0bf | 2.7.1.69 | - | -
rxn00704_c0bf: alpha-D-Glucose 1-phosphate 1,6-phosphomutase | Glucose-1-phosphate <=> D-glucose-6-phosphate | c0bf | 5.4.2.2, 5.4.2.5 | fig|6666666.1032887.peg.650 | -
rxn39360_c0bf: protein-N(pi)-phosphohistidine:D-glucose 6-phosphotransferase | D-Glucose + Protein N-pros-phosphohistidine <=> 6-O-phosphonato-alpha-D-glucopyranose + Protein histidine | c0bf | - | - | -
rxn01106_c0bf: 2-Phospho-D-glycerate 2,3-phosphomutase | 2-Phospho-D-glycerate <=> 3-Phosphoglycerate | c0bf | 5.4.2.1, 5.4.2.11, 5.4.2.12 | fig|6666666.1032887.peg.311 | -
rxn00543_c0bf: Ethanol:NAD+ oxidoreductase | Ethanol + NAD <=> NADH + H+ + Acetaldehyde | c0bf | 1.1.1.1, 1.1.1.71 | fig|6666666.1032887.peg.3597 or fig|6666666.1032887.peg.578 or fig|6666666.1032887.peg.578 or fig|6666666.1032887.peg.3597 | -
rxn00506_c0bf: Acetaldehyde:NAD+ oxidoreductase | H2O + NAD + Acetaldehyde => NADH + Acetate + 2 H+ | c0bf | 1.2.1.3, 1.2.1.5 | fig|6666666.1032887.peg.4136 | -
rxn00247_c0lr: ATP oxaloacetate carboxy lyase transphosphorylatingphosphoenolpyruvate forming | Oxaloacetate + ATP => CO2 + Phosphoenolpyruvate + ADP | c0lr | 4.1.1.49 | fig|6666666.1104740.peg.1934 | -
rxn00519_c0lr: ITP oxaloacetate carboxy lyase adding ITP phosphoenolpyruvate forming | Oxaloacetate + ITP <=> CO2 + Phosphoenolpyruvate + IDP | c0lr | 4.1.1.32 | fig|6666666.1104740.peg.898 | -
rxn00148_c0lr: ATP pyruvate 2 O phosphotransferase | ATP + Pyruvate <=> ADP + Phosphoenolpyruvate + H+ | c0lr | 2.7.1.40 | fig|6666666.1104740.peg.809 | -
rxn00459_c0lr: 2 phospho D glycerate hydro lyase phosphoenolpyruvate forming | 2-Phospho-D-glycerate <=> H2O + Phosphoenolpyruvate | c0lr | 4.2.1.11 | fig|6666666.1104740.peg.471 | -
rxn03482_c0lr: Salicin 6-phosphate glucohydrolase | H2O + Salicin-6P => beta-D-Glucose 6-phosphate + Saligenin | c0lr | 3.2.1.86 | fig|6666666.1104740.peg.371 or fig|6666666.1104740.peg.407 or fig|6666666.1104740.peg.175 or fig|6666666.1104740.peg.1760 or fig|6666666.1104740.peg.175 or fig|6666666.1104740.peg.407 or fig|6666666.1104740.peg.371 or fig|6666666.1104740.peg.1760 | -
rxn02380_c0lr: beta-D-Glucose 6-phosphate ketol-isomerase | beta-D-Glucose 6-phosphate <=> D-fructose-6-phosphate | c0lr | 5.3.1.9 | fig|6666666.1104740.peg.943 | -
rxn01169_c0lr: ATP beta D glucose 6 phosphotransferase | ATP + beta-D-Glucose <=> ADP + H+ + beta-D-Glucose 6-phosphate | c0lr | 2.7.1.1, 2.7.1.2 | fig|6666666.1104740.peg.2203 | -
rxn01977_c0lr: alpha-D-Glucose 6-phosphate ketol-isomerase | D-glucose-6-phosphate <=> beta-D-Glucose 6-phosphate | c0lr | 5.1.3.15, 5.3.1.9 | fig|6666666.1104740.peg.943 | -
rxn00781_c0lr: D-Glyceraldehyde-3-phosphate:NAD+ oxidoreductase(phosphorylating) | NAD + Phosphate + Glyceraldehyde3-phosphate <=> 1,3-Bisphospho-D-glycerate + NADH + H+ | c0lr | 1.2.1.12, 1.2.1.59 | fig|6666666.1104740.peg.468 | -
rxn01100_c0lr: ATP:3-phospho-D-glycerate 1-phosphotransferase | ATP + 3-Phosphoglycerate <=> ADP + 1,3-Bisphospho-D-glycerate | c0lr | 2.7.2.3 | fig|6666666.1104740.peg.469 | -
rxn01216_c0lr: 3 phospho D glycerate 1 2 phosphomutase | H+ + 1,3-Bisphospho-D-glycerate <=> DPG | c0lr | 5.4.2.1, 5.4.2.4 | fig|6666666.1104740.peg.2071 | -
rxn00305_c0lr: GTP oxaloacetate carboxy lyase adding GTPphosphoenolpyruvate forming | GTP + Oxaloacetate => CO2 + GDP + Phosphoenolpyruvate | c0lr | 4.1.1.32 | fig|6666666.1104740.peg.898 | -
rxn00499_c0lr: (S)-Lactate:NAD+ oxidoreductase | NAD + L-Lactate <=> NADH + Pyruvate + H+ | c0lr | 1.1.1.27 | fig|6666666.1104740.peg.2034 or fig|6666666.1104740.peg.1623 or fig|6666666.1104740.peg.2034 or fig|6666666.1104740.peg.1623 | -
rxn13974_c0lr: pyruvate:ferredoxin 2-oxidoreductase (CoA-acetylating) | 2 Oxidizedferredoxin + CoA + Pyruvate <=> 2 Reducedferredoxin + CO2 + Acetyl-CoA + H+ | c0lr | 1.2.7.-, 1.2.7.1 | - | -
rxn00172_c0lr: Acetate:CoA ligase (ADP-forming) | ADP + Acetyl-CoA + Phosphate => ATP + CoA + Acetate | c0lr | 6.2.1.13 | - | -
rxn00507_c0lr: Acetaldehyde:NADP+ oxidoreductase | H2O + NADP + Acetaldehyde <=> NADPH + Acetate + 2 H+ | c0lr | 1.2.1.3, 1.2.1.4, 1.2.1.5 | - | -
rxn00747_c0lr: D glyceraldehyde 3 phosphate aldose ketose isomerase | Glyceraldehyde3-phosphate <=> Glycerone-phosphate | c0lr | 5.3.1.1 | fig|6666666.1104740.peg.470 | -
rxn03481_c0lr: Arbutin 6-phosphate glucohydrolase | H2O + Arbutin-6P => Quinol + beta-D-Glucose 6-phosphate | c0lr | 3.2.1.86 | fig|6666666.1104740.peg.1760 or fig|6666666.1104740.peg.371 or fig|6666666.1104740.peg.407 or fig|6666666.1104740.peg.175 or fig|6666666.1104740.peg.407 or fig|6666666.1104740.peg.371 or fig|6666666.1104740.peg.175 or fig|6666666.1104740.peg.1760 | -
rxn01106_c0lr: 2-Phospho-D-glycerate 2,3-phosphomutase | 2-Phospho-D-glycerate <=> 3-Phosphoglycerate | c0lr | 5.4.2.1, 5.4.2.11, 5.4.2.12 | fig|6666666.1104740.peg.1552 or fig|6666666.1104740.peg.498 or fig|6666666.1104740.peg.1416 or fig|6666666.1104740.peg.794 or fig|6666666.1104740.peg.1808 | -
rxn00543_c0lr: Ethanol:NAD+ oxidoreductase | Ethanol + NAD <=> NADH + H+ + Acetaldehyde | c0lr | 1.1.1.1, 1.1.1.71 | fig|6666666.1104740.peg.1532 or fig|6666666.1104740.peg.1872 or fig|6666666.1104740.peg.721 or fig|6666666.1104740.peg.721 or fig|6666666.1104740.peg.1872 or fig|6666666.1104740.peg.1532 | -
rxn00704_c0lr: alpha-D-Glucose 1-phosphate 1,6-phosphomutase | Glucose-1-phosphate <=> D-glucose-6-phosphate | c0lr | 5.4.2.2, 5.4.2.5 | fig|6666666.1104740.peg.331 | -
rxn01171_c0lr: D glucose 1 epimerase | D-Glucose <=> beta-D-Glucose | c0lr | 5.1.3.3 | fig|6666666.1104740.peg.7 | -
rxn06231_c0lr: Protein-N(pai)-phosphohistidine:sugar N(pai)-phosphotransferase | D-Glucose + Protein N-pros-phosphohistidine => Protein histidine + D-glucose-6-phosphate | c0lr | 2.7.1.69 | - | -

Genes: fig|6666666.1032887.peg.2972, fig|6666666.1032887.peg.351, fig|6666666.1032887.peg.3053, fig|6666666.1032887.peg.3739, fig|6666666.1032887.peg.4136, fig|6666666.1032887.peg.1136, fig|6666666.1032887.peg.116, fig|6666666.1032887.peg.3741, fig|6666666.1032887.peg.3243, fig|6666666.1032887.peg.2509, fig|6666666.1032887.peg.4022, fig|6666666.1032887.peg.3740, fig|6666666.1032887.peg.2595, fig|6666666.1032887.peg.311, fig|6666666.1032887.peg.3597, fig|6666666.1032887.peg.578, fig|6666666.1032887.peg.34, fig|6666666.1032887.peg.3628, fig|6666666.1032887.peg.3627, fig|6666666.1032887.peg.3624, fig|6666666.1032887.peg.2130, fig|6666666.1032887.peg.2827, fig|6666666.1032887.peg.650, fig|6666666.1032887.peg.2123, fig|6666666.1104740.peg.1934, fig|6666666.1104740.peg.898, fig|6666666.1104740.peg.809, fig|6666666.1104740.peg.371, fig|6666666.1104740.peg.407, fig|6666666.1104740.peg.175, fig|6666666.1104740.peg.1760, fig|6666666.1104740.peg.468, fig|6666666.1104740.peg.943, fig|6666666.1104740.peg.2034, fig|6666666.1104740.peg.1623, fig|6666666.1104740.peg.470, fig|6666666.1104740.peg.2203, fig|6666666.1104740.peg.469, fig|6666666.1104740.peg.1552, fig|6666666.1104740.peg.498, fig|6666666.1104740.peg.1416, fig|6666666.1104740.peg.794, fig|6666666.1104740.peg.1808, fig|6666666.1104740.peg.1532, fig|6666666.1104740.peg.1872, fig|6666666.1104740.peg.721, fig|6666666.1104740.peg.471, fig|6666666.1104740.peg.2071, fig|6666666.1104740.peg.331, fig|6666666.1104740.peg.7